One subsystem of 1496.2543.PATRIC.KEGGprot.bhi (csbl/cdifficile_diet_interactions), a genome-scale metabolic model of an organism or community that the file does not name: 10 reactions and 5 genes.
The model file names no subsystems; reactions are grouped by the subsystem or pathway that their identifiers have in BiGG, VMH, KEGG or MetaCyc, so a group may be only a fragment of its pathway.
Gene identifiers with a prefix, such as metz:METMT2_0748, appear to be sequence matches in KEGG and can belong to other species.

- Pyridoxol + O2 -> Pyridoxal + H2O2 in the cytosol. Pyridoxine:oxygen oxidoreductase (deaminating) (EC 1.1.3.12, 1.4.3.5), encoded by metz:METMT2_0748.
- ATP + Pyridoxal <-> ADP + Pyridoxal phosphate + H+ in the cytosol. Rxnbwi-11.D (EC 2.7.1.35), encoded by cdf:CD630_13530.
- PM + H2O + O2 -> NH3 + H2O2 + Pyridoxal in the cytosol. Pyridoxamine:oxygen oxidoreductase (deaminating) (EC 1.4.3.5), encoded by metz:METMT2_0748.
- ATP + Pyridoxol <-> ADP + H+ + Pyridoxine phosphate in the cytosol. 2.7.1.35 (Plastidal) (EC 2.7.1.-), encoded by cdf:CD630_13530.
- Pyridoxine phosphate + O2 -> Pyridoxal phosphate + H2O2 in the cytosol. 1.4.3.5 (Plastidal), encoded by metz:METMT2_0748.
- ATP + PM <-> ADP + H+ + Pyridoxamine phosphate in the cytosol. 2.7.1.35 (Plastidal), encoded by cdf:CD630_13530.
- Pyridoxamine phosphate + H2O + O2 -> NH3 + Pyridoxal phosphate + H2O2 in the cytosol. 1.4.3.5 (Plastidal), encoded by metz:METMT2_0748.
- 4-(Phosphonooxy)-threonine + H2O -> 4-Hydroxy-L-threonine + Phosphate in the cytosol. O-Phospho-4-hydroxy-L-threonine phospho-lyase (adding water) (EC 4.2.3.1), encoded by cdc:CD196_1982 or bcg:BCG9842_B3356.
- NAD + 4-(Phosphonooxy)-threonine <-> 2-Amino-3-oxo-4-phosphonooxybutyrate + NADH + H+ in the cytosol. NAD-dependent threonine 4-phosphate dehydrogenase (EC 1.1.1.262), encoded by rhj:HZY79_12550.
- H+ + 2-Amino-3-oxo-4-phosphonooxybutyrate -> 3-Amino-2-oxopropyl phosphate + CO2 in the cytosol. rxn05116, encoded by rhj:HZY79_12550.

Genes: metz:METMT2_0748, cdf:CD630_13530, cdc:CD196_1982, bcg:BCG9842_B3356, rhj:HZY79_12550

Subsystem: Vitamin B6 metabolism